Reactions with no subsystem in an organism or community that the file does not name
Subsystem of MegaModel for ASV00588;seqs=31897;samples=216 from 1 members (ModelSEED/MicrobiomeNotebooks), a genome-scale metabolic model of an organism or community that the file does not name. It holds 8 reactions and 9 genes.

- Reduced thioredoxin + thiosulfate(2-) + O-Acetyl-L-homoserine ⇌ Sulfite + Oxidized thioredoxin + Acetate + H+ + L-homocysteine in the cytosol. O-Acetyl-L-homoserine acetate-lyase (EC 2.5.1.49), encoded by g.1364.peg.1515 or g.1364.peg.2177 or g.1364.peg.793. MetaNetX MNXR93985.
- 2-Carboxy-2,5-dihydro-5-oxofuran-2-acetate + H+ → 5-Oxo-4,5-dihydrofuran-2-acetate + CO2 in the cytosol. 4-carboxymuconolactone decarboxylase (EC 4.1.1.44), encoded by g.1364.peg.1548. MetaNetX MNXR228.
- 2 Nitrogen + 16 ATP + 8 Reduced ferredoxin + 16 H2O → 16 ADP + 8 Oxidized ferredoxin + 2 Hydrogen + 12 H+ + 4 Ammonium + 16 phosphate in the cytosol. Nitrogenase (EC 1.19.6.1), encoded by g.1364.peg.2064. MetaNetX MNXR94074.
- Glycerol 3-phosphate + Stearoyl-CoA (n-C18:0CoA) → 1-octadecanoyl-sn-glycerol 3-phosphate + CoA in the cytosol. Stearoyl-glycerol-3-phosphate O-acyltransferase, encoded by g.1364.peg.1612 and g.1364.peg.581. MetaNetX MNXR92341.
- GTP + Thymidine → dTMP + GDP + H+ in the cytosol. thymidine kinase GTPThymidine (EC 2.7.1.21), no gene assigned.
- ATP + D-glycerate → 3-Phospho-D-glycerate + ADP + H+ in the cytosol. ATP:(R)-Glycerate 3-Phosphotransferase Ec:2.7.1.31, encoded by g.1364.peg.1103. MetaNetX MNXR2756.
- Formamidopyrimidine nucleoside triphosphate + H2O → 2,5-Diaminopyrimidine nucleoside triphosphate + Formate + H+ in the cytosol. Formamidopyrimidine Nucleoside Triphosphate 7, 8-8, 9-Dihydrolase (EC 3.5.4.16), encoded by g.1364.peg.2892. MetaNetX MNXR85297.
- 0.0079397 10-Formyltetrahydrofolate + 0.0079397 2-Demethylmenaquinone 8 + 0.0079397 5-Methyltetrahydrofolate + 0.0079397 acyl carrier protein + 0.0018061 Peptidoglycan polymer (n subunits) + 0.0079397 Adenosylcobalamin + 0.0018061 Anteisoheptadecanoyllipoteichoic acid (n=24), linked, unsubstituted + 0.0018061 Anteisoheptadecanoyllipoteichoic acid (n=24), linked, N-acetyl-D-glucosamine + 0.0018061 Anteisoheptadecanoyllipoteichoic acid (n=24), linked, D-alanine substituted + 0.0018061 Anteisoheptadecanoyllipoteichoic acid (n=24), linked, glucose substituted + 0.26756 L-alanine + 0.0079397 S-Adenosyl-L-methionine + 0.1934 L-arginine + 0.14833 L-asparagine + 0.14833 L-aspartate + 41.2914 ATP + 0.0079397 calcium(2+) + 0.0079397 Chloride + 0.0085871 cardiolipin (tetraoctadecanoyl, n-C18:0) + 0.0085871 cardiolipin (14-methyl-hexadecanoyl, anteiso-C17) + 0.0085871 cardiolipin (15-methyl-hexadecanoyl, iso-C17) + 0.0079397 CoA + 0.0079397 Co2+ + 0.026124 CTP + 0.0079397 Cu2+ + 0.056954 L-cysteine + 0.016611 dATP + 0.010265 dCTP + 0.010265 dGTP + DNA replication + 0.016611 dTTP + 0.0079397 FAD + 0.0079397 Fe2+ + 0.0079397 Fe3+ + 0.26101 L-glutamine + 0.26101 L-glutamate + 0.40933 Glycine + 0.0018061 glycerol teichoic acid (n=45), linked, unsubstituted + 0.0018061 glycerol teichoic acid (n=45), linked, D-ala substituted + 0.0018061 glycerol teichoic acid (n=45), linked, glucose substituted + 0.0079397 Reduced glutathione + 0.042403 GTP + 41.257 H+ + 0.081948 L-histidine + 0.0018061 Isoheptadecanoyllipoteichoic acid (n=24), linked, unsubstituted + 0.0018061 Isoheptadecanoyllipoteichoic acid (n=24), linked, N-acetyl-D-glucosamine + 0.0018061 Isoheptadecanoyllipoteichoic acid (n=24), linked, D-alanine substituted + 0.0018061 Isoheptadecanoyllipoteichoic acid (n=24), linked, glucose substituted + 0.27043 L-isoleucine + 0.0079397 potassium + 0.34746 L-leucine + 0.3237 L-lysine + 0.1135 L-methionine + 0.0079397 magnesium + 0.0079397 Mn2+ + 0.0079397 Menaquinone 8 + 0.0079397 NAD+ + 0.0079397 NADP+ + 0.0085871 phosphatidylethanolamine (dioctadecanoyl, n-C18:0) + 0.0085871 Phosphatidylethanolamine (14-methyl-hexadecanoyl, anteiso-C17) + 0.0085871 Phosphatidylethanolamine (15-methyl-hexadecanoyl, iso-C17) + 0.0085871 Phosphatidylglycerol (dioctadecanoyl, n-C18:0) + 0.0085871 Phosphatidylglycerol (14-methyl-hexadecanoyl, anteiso-C17) + 0.0085871 Phosphatidylglycerol (15-methyl-hexadecanoyl, iso-C17) + 0.17619 L-phenylalanine + 0.0079397 Protoheme + 0.16103 L-proline + Protein biosynthesis + 0.0079397 Putrescine + 0.0079397 Pyridoxal 5-phosphate + 0.0079397 Ubiquinone-8 + 0.0079397 Riboflavin + RNA transcription + 0.21675 L-serine + 0.0079397 Siroheme + 0.0079397 sulfate + 0.0079397 Spermidine + 0.0018061 Stearoyllipoteichoic acid (n=24), linked, unsubstituted + 0.0018061 Stearoyllipoteichoic acid (n=24), linked, N-acetyl-D-glucosamine + 0.0018061 Stearoyllipoteichoic acid (n=24), linked, D-alanine substituted + 0.0018061 Stearoyllipoteichoic acid (n=24), linked, glucose substituted + 0.0018061 minor teichoic acid (acetylgalactosamine glucose phosphate, n=30) + 0.001806 teichuronic acid (GlcA + GalNac, 45 repeating unit) + 0.0079397 5,6,7,8-Tetrahydrofolate + 0.0079397 Thiamine diphosphate + 0.18684 L-threonine + 0.054496 L-tryptophan + 0.11104 L-tyrosine + 0.0018061 Undecaprenyl diphosphate + 0.001806 UDP-D-glucuronate + 0.028225 UTP + 0.30772 L-valine + 0.0079397 Zinc → 0.0072242 Peptidoglycan polymer (n-1 subunits) + 41.257 ADP + 0.0079397 apoprotein + Produced biomass + 0.0079397 Cobinamide + 0.0079397 5,6-Dimethylbenzimidazole + 45.354 H2O + 41.2491 phosphate + 0.1849 Diphosphate in the cytosol. biomass108, no gene assigned.

Genes: g.1364.peg.1515, g.1364.peg.2177, g.1364.peg.793, g.1364.peg.1548, g.1364.peg.2064, g.1364.peg.1612, g.1364.peg.581, g.1364.peg.1103, g.1364.peg.2892